One subsystem of AGORA 1.03 Ochrobactrum intermedium LMG 3301, a genome-scale metabolic model of Ochrobactrum intermedium LMG 3301: 18 reactions and 29 genes.

reaction | equation | compartment | EC | gene rule | PMID
ATP phosphoribosyltransferase | ATP + 5-Phospho-alpha-D-ribose 1-diphosphate → Diphosphate + 1-(5-Phosphoribosyl)-ATP | cytosol | 2.4.2.17 | 641118.3.peg.2463 or 641118.3.peg.2861 or 641118.3.peg.2862 | -
phosphoribosyl-ATP pyrophosphatase | H2O + 1-(5-Phosphoribosyl)-ATP → H+ + Diphosphate + 1-(5-Phosphoribosyl)-AMP | cytosol | 3.6.1.31 | g.2725.peg.319 and g.2725.peg.1519 | -
phosphoribosyl-AMP cyclohydrolase | H2O + 1-(5-Phosphoribosyl)-AMP → 1-(5-Phosphoribosyl)-5-[(5-phosphoribosylamino)methylideneamino]imidazole-4-carboxamide | cytosol | 3.5.4.19 | (g.2725.peg.319 and g.2725.peg.1519) or g.2725.peg.1408 | -
1-(5-phosphoribosyl)-5-[(5-phosphoribosylamino)methylideneamino)imidazole-4-carboxamide isomerase | 1-(5-Phosphoribosyl)-5-[(5-phosphoribosylamino)methylideneamino]imidazole-4-carboxamide ⇌ 5-[(5-phospho-1-deoxyribulos-1-ylamino)methylideneamino]-1-(5-phosphoribosyl)imidazole-4-carboxamide | cytosol | 5.3.1.16 | g.2725.peg.1913 | -
Imidazole-glycerol-3-phosphate synthase | L-glutamine + 5-[(5-phospho-1-deoxyribulos-1-ylamino)methylideneamino]-1-(5-phosphoribosyl)imidazole-4-carboxamide → 5-Amino-1-(5-Phospho-D-ribosyl)imidazole-4-carboxamide + D-erythro-1-(Imidazol-4-yl)glycerol 3-phosphate + L-glutamate(1-) + H+ | cytosol | 2.4.2.-, 4.1.3.-, 4.3.2. | 641118.3.peg.2462 | -
imidazoleglycerol-phosphate dehydratase | D-erythro-1-(Imidazol-4-yl)glycerol 3-phosphate → H2O + 3-(Imidazol-4-yl)-2-oxopropyl phosphate | cytosol | 4.2.1.19 | 641118.3.peg.2460 | -
Histidinol-phosphate aminotransferase (EC 2.6.1.9) | 2-Oxoglutarate + L-Histidinol phosphate ⇌ L-glutamate(1-) + 3-(Imidazol-4-yl)-2-oxopropyl phosphate | cytosol | 2.6.1.9 | 641118.3.peg.2310 or 641118.3.peg.707 | -
Nforglu[c] amidohydrolase | H2O + N-Formyl-L-glutamate ⇌ Formate + L-glutamate(1-) | cytosol | 3.5.1.68 | g.2725.peg.843 | -
histidinol-phosphatase | H2O + L-Histidinol phosphate → L-Histidinol + phosphate | cytosol | 3.1.3.15 | 641118.3.peg.3865 | -
histidinol dehydrogenase | H2O + L-Histidinol + 2 NAD+ → 3 H+ + L-histidine + 2 NADH | cytosol | 1.1.1.23 | 641118.3.peg.2465 or 641118.3.peg.272 or 641118.3.peg.3238 | -
Histidase | L-histidine → Ammonium + Urocanate | cytosol | - | g.2725.peg.218 | -
Urocanase | H2O + Urocanate → 4-Imidazolone-5-propanoate | cytosol | 4.2.1.49 | g.2725.peg.469 | -
Imidazolonepropionase | 4-Imidazolone-5-propanoate + H2O → N-Formimidoyl-L-glutamate + H+ | cytosol | 3.5.2, 3.5.2.7 | g.2725.peg.559 or g.2725.peg.244 | -
formimidoylglutamase | N-Formimidoyl-L-glutamate + H2O + H+ → Formamide + L-glutamate(1-) | cytosol | 3.5.3.8 | g.2725.peg.1414 | -
N-Formimino-L-glutamate iminohydrolase | N-Formimidoyl-L-glutamate + H2O + H+ ⇌ N-Formyl-L-glutamate + Ammonium | cytosol | - | g.2725.peg.430 | -
L-histidinol:NAD+ oxidoreductase | L-Histidinol + NAD+ ⇌ H+ + L-Histidinal + NADH | cytosol | - | (g.2725.peg.2541 or g.2725.peg.1022) or (g.2725.peg.2541 or g.2725.peg.1022) | -
L-histidinal:NAD+ oxidoreductase | H2O + L-Histidinal + NAD+ → 2 H+ + L-histidine + NADH | cytosol | - | (g.2725.peg.2541 or g.2725.peg.1022) or (g.2725.peg.1022 or g.2725.peg.2541) | -
Imidazole Acetaldeyde Dehydrogenase | H2O + imidazole-4-acetaldehyde + NAD+ → 2 H+ + imidazol-4-ylacetate + NADH | cytosol | 1.2.1.3 | g.2725.peg.1625 or g.2725.peg.1468 or g.2725.peg.1144 or g.2725.peg.3578 or g.2725.peg.1281 | -

Subsystem: Histidine metabolism